One subsystem of SRR9205536.asm1 (Gibbons-Lab/2021_microbiome_course_data), a genome-scale metabolic model of an organism or community that the file does not name: 23 reactions and 26 genes.
The model file names no subsystems; reactions are grouped by the subsystem or pathway that their identifiers have in BiGG, VMH, KEGG or MetaCyc, so a group may be only a fragment of its pathway.

1. Calcium transport via ABC system, EC 3.6.3.8
   ATP [cytosol] + Calcium [extracellular space] + H2O [cytosol] => ADP [cytosol] + Calcium [cytosol] + H+ [cytosol] + Phosphate [cytosol]
   Genes: k141_5_214
   Rhea 18105, 18106; MetaNetX MNXR96434

2. Cytochrome oxidase bd (ubiquinol-8: 2 protons)
   2 H+ [cytosol] + 0.5 O2 [cytosol] + Ubiquinol-8 [cytosol] => H2O [cytosol] + 2 H+ [extracellular space] + Ubiquinone-8 [cytosol]
   Genes: k141_13_33 or k141_5_145
   MetaNetX MNXR97031

3. Cytochrome oxidase bd (ubiquinol-8: 2 protons) (periplasm)
   2 H+ [cytosol] + 0.5 O2 [cytosol] + Ubiquinol-8 [cytosol] => H2O [cytosol] + 2 H+ [periplasm] + Ubiquinone-8 [cytosol]
   Genes: k141_5_145 or (k141_5_145 and k141_5_146)
   MetaNetX MNXR97031

4. Glycerol-3-phosphate dehydrogenase (ubiquinone-8)
   Glycerol 3-phosphate + Ubiquinone-8 => Dihydroxyacetone phosphate + Ubiquinol-8  (cytosol)
   Genes: k141_35_10
   Rhea 28751, 28752; MetaNetX MNXR99880

5. Hydrogenase (ubiquinone-8: 2 protons) (periplasm)
   Hydrogen [cytosol] + 2 H+ [cytosol] + Ubiquinone-8 [cytosol] => 2 H+ [periplasm] + Ubiquinol-8 [cytosol]
   Genes: k141_68_458
   Rhea 29059, 29060; MetaNetX MNXR100753

6. L-Lactate dehydrogenase (ubiquinone), EC 1.1.2.3
   L-Lactate + Ubiquinone-8 => Pyruvate + Ubiquinol-8  (cytosol)
   Genes: k141_22_24 and k141_22_25
   MetaNetX MNXR101273

7. NADH dehydrogenase (ubiquinone-8 & 3 protons) (periplasm), EC 1.6.5.3
   4 H+ [cytosol] + Nicotinamide adenine dinucleotide - reduced [cytosol] + Ubiquinone-8 [cytosol] => 3 H+ [periplasm] + Nicotinamide adenine dinucleotide [cytosol] + Ubiquinol-8 [cytosol]
   Genes: (k141_68_457 and k141_68_458 and k141_68_460 and k141_68_463 and k141_68_464 and k141_68_466) or (k141_68_457 and k141_68_458 and k141_68_459 and k141_68_460 and k141_68_462 and k141_68_463 and k141_68_464) or (k141_68_457 and k141_68_458 and k141_68_459 and k141_68_460 and k141_68_462 and k141_68_463 and k141_68_464 and k141_68_466)
   MetaNetX MNXR101864

8. NADH dehydrogenase (ubiquinone-8 )
   H+ + Nicotinamide adenine dinucleotide - reduced + Ubiquinone-8 => Nicotinamide adenine dinucleotide + Ubiquinol-8  (cytosol)
   Genes: k141_68_466 or (k141_68_458 and k141_68_459 and k141_68_460 and k141_68_462 and k141_68_463 and k141_68_464 and k141_68_465)
   Rhea 29107, 29108; MetaNetX MNXR101872

9. NAD transhydrogenase, EC 1.6.1.1, 1.6.1.2, 1.6.1.3
   Nicotinamide adenine dinucleotide + Nicotinamide adenine dinucleotide phosphate - reduced => Nicotinamide adenine dinucleotide - reduced + Nicotinamide adenine dinucleotide phosphate  (cytosol)
   Genes: k141_53_24
   Rhea 11692, 11693; KEGG R00112; MetaNetX MNXR101898

10. Quinol monooxygenase (Ubiquinol-8)
   2 O2 + Ubiquinol-8 => 2 H+ + 2 Superoxide anion + Ubiquinone-8  (cytosol)
   Rhea 29175, 29176; MetaNetX MNXR103392

11. Succinate dehyrdogenase
   Flavin adenine dinucleotide reduced + Ubiquinone-8 => Flavin adenine dinucleotide oxidized + Ubiquinol-8  (cytosol)
   Genes: k141_13_118
   MetaNetX MNXR104630

12. Succinate dehydrogenase (irreversible)
   Ubiquinone-8 + Succinate => Fumarate + Ubiquinol-8  (cytosol)
   Genes: k141_68_376 or (k141_5_106 and k141_68_376)
   Rhea 29187, 29188; MetaNetX MNXR99641

13. NAD(P) transhydrogenase (periplasm), EC 1.6.1.1
   2 H+ [periplasm] + Nicotinamide adenine dinucleotide - reduced [cytosol] + Nicotinamide adenine dinucleotide phosphate [cytosol] => 2 H+ [cytosol] + Nicotinamide adenine dinucleotide [cytosol] + Nicotinamide adenine dinucleotide phosphate - reduced [cytosol]
   Genes: k141_53_24
   MetaNetX MNXR104805

14. Thioredoxin reductase (NADPH), EC 1.6.4.5, 1.8.1.9
   H+ + Nicotinamide adenine dinucleotide phosphate - reduced + Oxidized thioredoxin => Nicotinamide adenine dinucleotide phosphate + Reduced thioredoxin  (cytosol)
   Genes: k141_13_160 or k141_53_217 or k141_68_120 or k141_68_337 or (k141_53_217 and k141_68_337)
   KEGG R02016; MetaNetX MNXR104766

15. Cytochrome oxidase bd (menaquinol-8: 2 protons) (periplasm)
   2 H+ [cytosol] + Menaquinol 8 [cytosol] + 0.5 O2 [cytosol] => H2O [cytosol] + 2 H+ [periplasm] + Menaquinone 8 [cytosol]
   Genes: (k141_5_145 and k141_5_146) or (k141_35_94 and k141_5_145 and k141_5_146)
   MetaNetX MNXR97032

16. Glycerol-3-phosphate dehydrogenase (menaquinone-8)
   Glycerol 3-phosphate + Menaquinone 8 => Dihydroxyacetone phosphate + Menaquinol 8  (cytosol)
   Genes: k141_35_10
   Rhea 29223, 29224; MetaNetX MNXR99881

17. L-Lactate dehydrogenase (menaquinone), EC 1.1.2.3
   L-Lactate + Menaquinone 8 => Menaquinol 8 + Pyruvate  (cytosol)
   Genes: k141_22_24 and k141_22_25
   MetaNetX MNXR101275

18. NADH dehydrogenase (menaquinone-8 & 0 protons)
   H+ + Menaquinone 8 + Nicotinamide adenine dinucleotide - reduced => Menaquinol 8 + Nicotinamide adenine dinucleotide  (cytosol)
   Genes: (k141_68_457 and k141_68_458 and k141_68_459 and k141_68_460 and k141_68_464) or (k141_68_458 and k141_68_459 and k141_68_460 and k141_68_462 and k141_68_463 and k141_68_464 and k141_68_465)
   Rhea 29243, 29244; MetaNetX MNXR101863

19. NADH dehydrogenase (menaquinone-8 & 3 protons) (periplasm), EC 1.6.5.3
   4 H+ [cytosol] + Menaquinone 8 [cytosol] + Nicotinamide adenine dinucleotide - reduced [cytosol] => 3 H+ [periplasm] + Menaquinol 8 [cytosol] + Nicotinamide adenine dinucleotide [cytosol]
   Genes: (k141_68_457 and k141_68_458 and k141_68_459 and k141_68_460 and k141_68_462 and k141_68_463 and k141_68_464) or (k141_68_457 and k141_68_458 and k141_68_459 and k141_68_460 and k141_68_462 and k141_68_463 and k141_68_464 and k141_68_466)
   MetaNetX MNXR101865

20. NADPH Quinone Reductase (Menaquinone-8)
   H+ + Menaquinone 8 + Nicotinamide adenine dinucleotide phosphate - reduced => Menaquinol 8 + Nicotinamide adenine dinucleotide phosphate  (cytosol)
   Genes: k141_50_8
   Rhea 29115, 29116; MetaNetX MNXR101892

21. NADH dehydrogenase (demethylmenaquinone-8 & 3 protons) (periplasm), EC 1.6.5.3
   2-Demethylmenaquinone 8 [cytosol] + 4 H+ [cytosol] + Nicotinamide adenine dinucleotide - reduced [cytosol] => 2-Demethylmenaquinol 8 [cytosol] + 3 H+ [periplasm] + Nicotinamide adenine dinucleotide [cytosol]
   Genes: (k141_68_457 and k141_68_458 and k141_68_459 and k141_68_460 and k141_68_462 and k141_68_463 and k141_68_464) or (k141_68_457 and k141_68_458 and k141_68_459 and k141_68_460 and k141_68_462 and k141_68_463 and k141_68_464 and k141_68_466)
   MetaNetX MNXR101866

22. Tetrathionate Dehydrogenase Demethylmenaquinol 8 periplasm
   2-Demethylmenaquinol 8 [cytosol] + Tetrathionate [periplasm] => 2-Demethylmenaquinone 8 [cytosol] + 2 H+ [periplasm] + 2 Thiosulfate [periplasm]
   MetaNetX MNXR104780

23. NADH dehydrogenase (demethylmenaquinone-8 & 0 protons)
   2-Demethylmenaquinone 8 + H+ + Nicotinamide adenine dinucleotide - reduced => 2-Demethylmenaquinol 8 + Nicotinamide adenine dinucleotide  (cytosol)
   Genes: (k141_68_457 and k141_68_458 and k141_68_459 and k141_68_460 and k141_68_464) or (k141_68_458 and k141_68_459 and k141_68_460 and k141_68_462 and k141_68_463 and k141_68_464 and k141_68_465)
   Rhea 30507, 30508; MetaNetX MNXR101876

Subsystem: Oxidative Phosphorylation